ABC transporters - Kosakonia sp. CCTCC M2018092
KEGG pathway kot02010
Organism: Kosakonia sp. CCTCC M2018092 (Prokaryotes > Bacteria > Enterobacteria > Kosakonia)
Derived from the reference map by orthology, which does not show that the pathway is active here.
Class: Environmental Information Processing > Membrane transport

The ATP-binding cassette (ABC) transporters form one of the largest known protein families, and are widespread in bacteria, archaea, and eukaryotes. They couple ATP hydrolysis to active transport of a wide variety of substrates such as ions, sugars, lipids, sterols, peptides, proteins, and drugs. The structure of a prokaryotic ABC transporter usually consists of three components; typically two integral membrane proteins each having six transmembrane segments, two peripheral proteins that bind and hydrolyze ATP, and a periplasmic (or lipoprotein) substrate-binding protein. Many of the genes for the three components form operons as in fact observed in many bacterial and archaeal genomes. On the other hand, in a typical eukaryotic ABC transporter, the membrane spanning protein and the ATP-binding protein are fused, forming a multi-domain protein with the membrane-spanning domain (MSD) and the nucleotide-binding domain (NBD).

## Interactions and regulation (reference wiring, genes placed by orthology)
  Sulfate/Thiosulfate is linked to the complex of cysA + cysW + cysT + EH164_06195 [cysP] (relation type not given).
  Orthophosphate is linked to the complex of pstB + pstA + pstC + pstS (relation type not given).
  Nitrate/Nitrite/Cyanate is linked to the complex of EH164_11595 [nrtC] + ntrB + EH164_11585 [nrtA] (relation type not given).
  L-Lysine/L-Arginine/L-Ornithine is linked to the complex of argT + hisQ + hisM + hisP (relation type not given).
  L-Glutamine is linked to the complex of glnQ + glnP + glnH (relation type not given).
  L-Histidine is linked to the complex of hisP + hisQ + hisM + hisJ (relation type not given).
  Alkanesulfonate is linked to the complex of EH164_14505 [ssuB] + ssuC + EH164_14490 [ssuA] (relation type not given).
  L-Arginine is linked to the complex of artP + artQ + artM + EH164_14835 [artI] + EH164_14850 [artJ] (relation type not given).
  L-Glutamate/L-Aspartate is linked to the complex of EH164_15955 [gltL] + EH164_15945 [gltJ] + gltK + EH164_15940 [gltI] (relation type not given).
  Spermidine/Putrescine is linked to the complex of potA + potB + potC + potD (relation type not given).
  Thiamine is linked to the complex of thiQ + thiP + EH164_18675 [thiB] (relation type not given).
  Fe3+ is linked to the complex of EH164_04830 [afuC]/EH164_11875 [afuC]/EH164_21340 [afuC] + EH164_21345 [afuB]/EH164_04825 [afuB]/EH164_11865 [afuB] + EH164_21350 [afuA]/EH164_04820 [afuA]/EH164_11870 [afuA] (relation type not given).
  Molybdate is linked to the complex of modF + modC + EH164_15490 [modB] + EH164_05930 [modA]/EH164_15495 [modA] (relation type not given).
  L-Cystine is linked to the complex of yecC + EH164_08810 [tcyB] + EH164_08800 [tcyA] (relation type not given).
  L-Amino acid is linked to the complex of EH164_02115 [aapP] + EH164_02120 [aapM] + EH164_02125 [aapQ] + EH164_02130 [aapJ] (relation type not given).
  Lipoprotein is linked to the complex of lolD + lolE/lolC (relation type not given).
  Putrescine is linked to the complex of potI + potG + potF + potH (relation type not given).
  Lipopolysaccharide is linked to the complex of EH164_02400 [lptB] + lptG + lptF (relation type not given).
  Maltose/Maltodextrin is linked to the complex of malK/ugpC + malG + malF + malE (relation type not given).
  Betaine/Choline/L-Proline is linked to the complex of proV + proW + proX (relation type not given).
  Betaine/Choline/L-Proline is linked to the complex of EH164_07705 [opuA]/EH164_12220 [opuA] + EH164_07700 [opuBD] group (EH164_07700 [opuBD], EH164_07710 [opuBD], EH164_12205 [opuBD], EH164_12215 [opuBD]) + EH164_07695 [opuC] (relation type not given).
  Galactose oligosaccharide/Cyclomaltodextrin/Maltodextrin is linked to the complex of malK/ugpC + EH164_07785 [ganQ] + EH164_07780 [ganP] + EH164_07775 [cycB] (relation type not given).
  L-Valine/L-Leucine/L-Isoleucine is linked to the complex of livF + EH164_01395 [livG] + livM + livH + EH164_01375 [livK] (relation type not given).
  Mannitol/D-Sorbitol is linked to malK/ugpC (relation type not given).
  D-Methionine is linked to the complex of metN group (metN, sfbB, EH164_16775 [metN], EH164_03875 [metN]) + metI group (metI, EH164_16780 [metI], EH164_03880 [metI], EH164_16550 [metI]) + EH164_16770 [metQ] group (EH164_16770 [metQ], EH164_18075 [metQ], EH164_03885 [metQ], EH164_16560 [metQ]) (relation type not given).
  Urea is linked to EH164_15430 [urtE] (relation type not given).
  Pectate/D-Galacturonate is linked to the complex of EH164_03925 [togA] + EH164_03930 [togN] + EH164_03935 [togM] + EH164_03920 [togB] (relation type not given).
  Oligopeptide is linked to the complex of EH164_10640 [oppF] + EH164_10635 [oppD] + oppC + oppB + oppA/EH164_10930 [oppA]/EH164_14345 [oppA] (relation type not given).
  Dipeptide/Heme/5-Aminolevulinate is linked to the complex of EH164_00890 [dppF] + EH164_00885 [dppD] + dppC + dppB + EH164_00870 [dppA]/EH164_11330 [dppA]/EH164_11465 [dppA] (relation type not given).
  alpha,alpha-Trehalose/Maltose is linked to malK/ugpC (relation type not given).
  Glutathione is linked to the complex of gsiA + gsiD + gsiC + gsiB (relation type not given).
  Nickel(2+) is linked to the complex of nikE + nikD + nikC + nikB + nikA (relation type not given).
  Phospholipid is linked to the complex of mlaF + mlaE + mlaC + mlaD + mlaB (relation type not given).
  Vitamin B12 is linked to the complex of btuD + btuC + btuF (relation type not given).
  Coelichelin/Fe-enterobactin is linked to the complex of EH164_16350 [fepB] + EH164_16360 [fepD] + EH164_16370 [fepC] + EH164_16365 [fepG] (relation type not given).
  Fe(III)hydroxamate is linked to the complex of fhuD + fhuB + fhuC (relation type not given).
  Zinc cation is linked to the complex of znuC + znuB + znuA (relation type not given).
  L-Arabinose is linked to the complex of EH164_09225 [araG] + araH + EH164_09220 [araF] (relation type not given).
  Methyl beta-D-galactoside is linked to the complex of mglA + mglC + mglB (relation type not given).
  D-Xylose is linked to the complex of EH164_00705 [xylG] + EH164_00700 [xylH] + EH164_00710 [xylF] (relation type not given).
  AI-2/D-Ribose/D-Xylose is linked to the complex of rbsA/EH164_20485 [rbsA] + EH164_20490 [rbsC]/EH164_22205 [rbsC] + rbsB/EH164_20495 [rbsB] (relation type not given).
  D-Galactofuranose is linked to the complex of EH164_19905 [ytfQ] + EH164_19900 [ytfR] + yjfF/EH164_19895 [ytfT] (relation type not given).
  D-Rhamnose is linked to the complex of EH164_21985 [rhaT] + EH164_21995 [rhaQ] + EH164_21990 [rhaP] + rhaS (relation type not given).
  sn-Glycerol 3-phosphate is linked to the complex of EH164_01425 [ugpC]/EH164_19365 [ugpC] + ugpE/EH164_19355 [ugpE] + ugpA/EH164_19350 [ugpA] + ugpB/EH164_19370 [ugpB] (relation type not given).

## Genes
  EH164_06195: sulfate ABC transporter substrate-binding protein [K02048]
  EH164_21905: sulfate ABC transporter substrate-binding protein [K23163]
  cysT (EH164_06200): sulfate/thiosulfate ABC transporter permease CysT [K02046]
  cysW (EH164_06205): sulfate/thiosulfate ABC transporter permease CysW [K02047]
  cysA (EH164_06210): sulfate/thiosulfate ABC transporter ATP-binding protein CysA [K02045; EC 7.3.2.3]
  EH164_11585: nitrate ABC transporter substrate-binding protein [K15576]
  ntrB (EH164_11590): nitrate ABC transporter, permease protein [K15577]
  EH164_11595: ABC transporter ATP-binding protein [K15578; EC 7.3.2.4]
  EH164_14490: sulfonate ABC transporter substrate-binding protein [K15553]
  ssuC (EH164_14500): aliphatic sulfonate ABC transporter permease SsuC [K15554]
  EH164_14505: aliphatic sulfonates ABC transporter ATP-binding protein [K15555; EC 7.6.2.14]
  EH164_05930: ABC transporter substrate-binding protein [K02020]
  EH164_15495: molybdate ABC transporter substrate-binding protein [K02020]
  EH164_15490: molybdate ABC transporter permease subunit [K02018]
  modC (EH164_15485): molybdenum ABC transporter ATP-binding protein ModC [K02017; EC 7.3.2.5]
  modF (EH164_15510): molybdate ABC transporter ATP-binding protein ModF [K05776]
  EH164_21350: extracellular solute-binding protein [K02012]
  EH164_04820: ABC transporter substrate-binding protein [K02012]
  EH164_11870: extracellular solute-binding protein [K02012]
  EH164_21345: iron ABC transporter permease [K02011]
  EH164_04825: iron ABC transporter permease [K02011]
  EH164_11865: iron ABC transporter permease [K02011]
  EH164_04830: ABC transporter ATP-binding protein [K02010; EC 7.2.2.7]
  EH164_11875: ATP-binding cassette domain-containing protein [K02010; EC 7.2.2.7]
  EH164_21340: ABC transporter ATP-binding protein [K02010; EC 7.2.2.7]
  EH164_18675: thiamine ABC transporter substrate binding subunit [K02064]
  thiP (EH164_18680): thiamine/thiamine pyrophosphate ABC transporter permease ThiP [K02063]
  thiQ (EH164_18685): thiamine ABC transporter ATP-binding protein ThiQ [K02062; EC 7.6.2.15]
  potD (EH164_13610): spermidine/putrescine ABC transporter substrate-binding protein PotD [K11069]
  potC (EH164_13605): spermidine/putrescine ABC transporter permease PotC [K11070]
  potB (EH164_13600): spermidine/putrescine ABC transporter permease PotB [K11071]
  potA (EH164_13595): spermidine/putrescine ABC transporter ATP-binding protein PotA [K11072; EC 7.6.2.11]
  potF (EH164_14885): spermidine/putrescine ABC transporter substrate-binding protein PotF [K11073]
  potI (EH164_14870): putrescine ABC transporter permease PotI [K11074]
  potH (EH164_14875): putrescine ABC transporter permease PotH [K11075]
  potG (EH164_14880): putrescine ABC transporter ATP-binding subunit PotG [K11076; EC 7.6.2.16]
  proX (EH164_04695): proline/glycine betaine ABC transporter substrate-binding protein ProX [K02002]
  proW (EH164_04700): proline/glycine betaine ABC transporter permease ProW [K02001]
  proV (EH164_04705): proline/glycine betaine ABC transporter ATP-binding protein ProV [K02000; EC 7.6.2.9]
  EH164_07695: ABC transporter substrate-binding protein [K05845]
  EH164_07700: ABC transporter permease [K05846]
  EH164_07710: ABC transporter permease [K05846]
  EH164_12205: osmoprotectant ABC transporter permease OsmY [K05846]
  EH164_12215: osmoprotectant ABC transporter permease OsmW [K05846]
  EH164_07705: ABC transporter ATP-binding protein [K05847; EC 7.6.2.9]
  EH164_12220: osmoprotectant ABC transporter ATP-binding protein OsmV [K05847; EC 7.6.2.9]
  malE (EH164_20825): maltose/maltodextrin ABC transporter substrate-binding protein MalE [K10108]
  malF (EH164_20830): maltose ABC transporter permease MalF [K10109]
  malG (EH164_20835): maltose ABC transporter permease MalG [K10110]
  malK (EH164_20815): maltose/maltodextrin ABC transporter ATP-binding protein MalK [K10111; EC 7.5.2.-]
  ugpC (EH164_07770): sn-glycerol-3-phosphate ABC transporter ATP-binding protein UgpC [K10111; EC 7.5.2.-]
  EH164_07775: extracellular solute-binding protein [K15770]
  EH164_07780: sugar ABC transporter permease [K15771]
  EH164_07785: sugar ABC transporter permease [K15772]
  EH164_03920: carbohydrate ABC transporter substrate-binding protein [K10192]
  EH164_03935: sugar ABC transporter permease [K10193]
  EH164_03930: carbohydrate ABC transporter permease [K10194]
  EH164_03925: ABC transporter ATP-binding protein [K10195]
  mlaC (EH164_02445): phospholipid-binding protein MlaC [K07323]
  mlaD (EH164_02440): outer membrane lipid asymmetry maintenance protein MlaD [K02067]
  mlaE (EH164_02435): lipid asymmetry maintenance ABC transporter permease subunit MlaE [K02066]
  mlaB (EH164_02450): lipid asymmetry maintenance protein MlaB [K07122]
  mlaF (EH164_02430): phospholipid ABC transporter ATP-binding protein MlaF [K02065]
  EH164_20495: transcriptional regulator [K10439]
  rbsB (EH164_22200): ribose ABC transporter substrate-binding protein RbsB [K10439]
  EH164_20490: ribose ABC transporter permease [K10440]
  EH164_22205: ribose ABC transporter permease [K10440]
  EH164_20485: sugar ABC transporter ATP-binding protein [K10441; EC 7.5.2.7]
  rbsA (EH164_22210): ribose ABC transporter ATP-binding protein RbsA [K10441; EC 7.5.2.7]
  EH164_22215: D-ribose pyranase [K06726; EC 5.4.99.62]
  EH164_09220: arabinose ABC transporter substrate-binding protein [K10537]
  araH (EH164_09230): L-arabinose ABC transporter permease AraH [K10538]
  EH164_09225: L-arabinose ABC transporter ATP-binding protein AraG [K10539; EC 7.5.2.12]
  EH164_19905: ABC transporter substrate-binding protein [K23508]
  yjfF (EH164_19890): sugar ABC transporter permease YjfF [K23509]
  EH164_19895: ABC transporter permease [K23509]
  EH164_19900: sugar ABC transporter ATP-binding protein [K10820; EC 7.5.2.9]
  mglB (EH164_07570): galactose/glucose ABC transporter substrate-binding protein MglB [K10540]
  mglC (EH164_07580): galactose/methyl galactoside ABC transporter permease MglC [K10541]
  mglA (EH164_07575): galactose/methyl galactoside ABC transporter ATP-binding protein MglA [K10542; EC 7.5.2.11]
  EH164_00710: D-xylose ABC transporter substrate-binding protein [K10543]
  EH164_00700: sugar ABC transporter permease [K10544]
  EH164_00705: xylose ABC transporter ATP-binding protein [K10545; EC 7.5.2.10]
  rhaS (EH164_21980): rhamnose ABC transporter substrate-binding protein [K10559]
  EH164_21990: ABC transporter permease [K10560]
  EH164_21995: ABC transporter permease [K10561]
  EH164_21985: sugar ABC transporter ATP-binding protein [K10562; EC 7.5.2.-]
  ugpB (EH164_01410): sn-glycerol-3-phosphate ABC transporter substrate-binding protein UgpB [K05813]
  EH164_19370: ABC transporter substrate-binding protein [K05813]
  ugpA (EH164_01415): sn-glycerol-3-phosphate ABC transporter permease UgpA [K05814]
  EH164_19350: sugar ABC transporter permease [K05814]
  ugpE (EH164_01420): sn-glycerol-3-phosphate ABC transporter permease UgpE [K05815]
  EH164_19355: carbohydrate ABC transporter permease [K05815]
  EH164_01425: sn-glycerol-3-phosphate import ATP-binding protein UgpC [K05816; EC 7.6.2.10]
  EH164_19365: ABC transporter ATP-binding protein [K05816; EC 7.6.2.10]
  pstS (EH164_22460): phosphate ABC transporter substrate-binding protein PstS [K02040]
  pstC (EH164_22465): phosphate ABC transporter permease PstC [K02037]
  pstA (EH164_22470): phosphate ABC transporter permease PstA [K02038]
  pstB (EH164_22475): phosphate ABC transporter ATP-binding protein PstB [K02036; EC 7.3.2.1]
  argT (EH164_07025): lysine/arginine/ornithine ABC transporter substrate-binding protein ArgT [K10013]
  hisM (EH164_07040): histidine ABC transporter permease HisM [K10015]
  hisQ (EH164_07035): histidine ABC transporter permease HisQ [K10016]
  hisP (EH164_07045): histidine ABC transporter ATP-binding protein HisP [K10017; EC 7.4.2.1]
  hisJ (EH164_07030): histidine ABC transporter substrate-binding protein HisJ [K10014]
  glnH (EH164_15245): glutamine ABC transporter substrate-binding protein GlnH [K10036]
  glnP (EH164_15250): glutamine ABC transporter permease GlnP [K10037]
  glnQ (EH164_15255): glutamine ABC transporter ATP-binding protein GlnQ [K10038; EC 7.4.2.1]
  EH164_14850: arginine ABC transporter substrate-binding protein [K09996]
  EH164_14835: arginine ABC transporter substrate-binding protein [K09997]
  artM (EH164_14845): arginine ABC transporter permease ArtM [K09998]
  artQ (EH164_14840): arginine ABC transporter permease ArtQ [K09999]
  artP (EH164_14830): arginine ABC transporter ATP-binding protein ArtP [K10000; EC 7.4.2.1]
  EH164_15940: amino acid ABC transporter substrate-binding protein [K10001]
  gltK (EH164_15950): glutamate/aspartate ABC transporter permease GltK [K10002]
  EH164_15945: amino acid ABC transporter permease [K10003]
  EH164_15955: amino acid ABC transporter ATP-binding protein [K10004; EC 7.4.2.1]
  EH164_02130: amino acid ABC transporter substrate-binding protein [K09969]
  EH164_02125: amino acid ABC transporter permease [K09970]
  EH164_02120: amino acid ABC transporter permease [K09971]
  EH164_02115: amino acid ABC transporter ATP-binding protein [K09972; EC 7.4.2.1]
  EH164_08800: cystine ABC transporter substrate-binding protein [K02424]
  EH164_08810: cystine ABC transporter permease [K10009]
  yecC (EH164_08815): L-cystine ABC transporter ATP-binding protein YecC [K10010; EC 7.4.2.1]
  EH164_01375: branched-chain amino acid ABC transporter substrate-binding protein [K01999]
  livH (EH164_01385): high-affinity branched-chain amino acid ABC transporter permease LivH [K01997]
  livM (EH164_01390): high-affinity branched-chain amino acid ABC transporter permease LivM [K01998]
  EH164_01395: ABC transporter ATP-binding protein [K01995]
  livF (EH164_01400): high-affinity branched-chain amino acid ABC transporter ATP-binding protein LivF [K01996]
  EH164_16770: ABC transporter substrate-binding protein [K02073]
  EH164_18075: MetQ/NlpA family lipoprotein [K02073]
  EH164_03885: methionine ABC transporter substrate-binding protein [K02073]
  EH164_16560: metal ABC transporter substrate-binding protein [K02073]
  EH164_16780: ABC transporter permease [K02072]
  metI (EH164_18070): D-methionine ABC transporter permease MetI [K02072]
  EH164_03880: ABC transporter permease [K02072]
  EH164_16550: ABC transporter permease [K02072]
  EH164_16775: ATP-binding cassette domain-containing protein [K02071]
  metN (EH164_18065): D-methionine ABC transporter, ATP-binding protein [K02071]
  EH164_03875: ATP-binding cassette domain-containing protein [K02071]
  sfbB (EH164_16555): virulence-associated ABC transporter ATP-binding protein SfbB [K02071]
  EH164_15430: ATP-binding cassette domain-containing protein [K11963]
  EH164_10930: peptide ABC transporter substrate-binding protein [K15580]
  EH164_14345: oligopeptide ABC transporter substrate-binding protein OppA [K15580]
  oppA (EH164_10620): oligopeptide ABC transporter substrate-binding protein OppA [K15580]
  oppB (EH164_10625): oligopeptide ABC transporter permease OppB [K15581]
  oppC (EH164_10630): oligopeptide ABC transporter permease OppC [K15582]
  EH164_10635: ABC transporter ATP-binding protein [K15583]
  EH164_10640: ABC transporter ATP-binding protein [K10823]
  EH164_00870: ABC transporter substrate-binding protein [K12368]
  EH164_11330: ABC transporter substrate-binding protein [K12368]
  EH164_11465: ABC transporter substrate-binding protein [K12368]
  dppB (EH164_00875): dipeptide ABC transporter permease DppB [K12369]
  dppC (EH164_00880): dipeptide ABC transporter permease DppC [K12370]
  EH164_00885: dipeptide ABC transporter ATP-binding protein [K12371]
  EH164_00890: ABC transporter ATP-binding protein [K12372]
  sapA (EH164_10870): peptide ABC transporter substrate-binding protein SapA [K19226]
  sapB (EH164_10865): peptide ABC transporter permease SapB [K19227]
  sapC (EH164_10860): peptide ABC transporter permease SapC [K19228]
  sapD (EH164_10855): peptide ABC transporter ATP-binding protein SapD [K19229]
  EH164_10850: peptide ABC transporter ATP-binding protein SapF [K19230]
  nikA (EH164_01255): nickel ABC transporter, nickel/metallophore periplasmic binding protein [K15584]
  nikB (EH164_01250): nickel ABC transporter permease subunit NikB [K15585]
  nikC (EH164_01245): nickel ABC transporter permease subunit NikC [K15586]
  nikD (EH164_01240): nickel import ATP-binding protein NikD [K15587; EC 7.2.2.11]
  nikE (EH164_01235): nickel import ATP-binding protein NikE [K10824; EC 7.2.2.11]
  gsiB (EH164_15100): glutathione ABC transporter substrate-binding protein GsiB [K13889]
  gsiC (EH164_15095): glutathione ABC transporter permease GsiC [K13890]
  gsiD (EH164_15090): glutathione ABC transporter permease GsiD [K13891]
  gsiA (EH164_15105): glutathione ABC transporter ATP-binding protein GsiA [K13892]
  EH164_07440: ABC transporter substrate-binding protein [K13893]
  yejB (EH164_07435): microcin C ABC transporter permease YejB [K13894]
  EH164_07430: ABC transporter permease subunit [K13895]
  yejF (EH164_07425): microcin C ABC transporter ATP-binding protein YejF [K13896]
  EH164_16350: Fe2+-enterobactin ABC transporter substrate-binding protein [K23185]
  EH164_16360: Fe(3+)-siderophore ABC transporter permease [K23186]
  EH164_16365: iron-enterobactin ABC transporter permease [K23187]
  EH164_16370: iron-enterobactin ABC transporter ATP-binding protein [K23188; EC 7.2.2.17, 7.2.2.-]
  fhuD (EH164_18290): Fe(3+)-hydroxamate ABC transporter substrate-binding protein FhuD [K23227]
  fhuB (EH164_18285): Fe(3+)-hydroxamate ABC transporter permease FhuB [K23228]
  fhuC (EH164_18295): Fe3+-hydroxamate ABC transporter ATP-binding protein FhuC [K10829; EC 7.2.2.16]
  btuF (EH164_18260): vitamin B12 ABC transporter substrate-binding protein BtuF [K06858]
  btuC (EH164_12790): vitamin B12 ABC transporter permease BtuC [K06073]
  btuD (EH164_12780): vitamin B12 ABC transporter ATP-binding protein BtuD [K06074; EC 7.6.2.8]
  znuA (EH164_09435): zinc ABC transporter substrate-binding protein ZnuA [K09815]
  znuB (EH164_09425): zinc ABC transporter permease subunit ZnuB [K09816]
  znuC (EH164_09430): zinc ABC transporter ATP-binding protein ZnuC [K09817; EC 7.2.2.20]
  lolE (EH164_13660): lipoprotein-releasing ABC transporter permease subunit LolE [K09808]
  lolC (EH164_13670): lipoprotein-releasing ABC transporter permease subunit LolC [K09808]
  lolD (EH164_13665): lipoprotein-releasing ABC transporter ATP-binding protein LolD [K09810; EC 7.6.2.-]
  lptF (EH164_19695): lipopolysaccharide ABC transporter permease LptF [K07091]
  lptG (EH164_19690): lipopolysaccharide ABC transporter permease LptG [K11720]
  EH164_02400: lipopolysaccharide ABC transporter ATP-binding protein [K06861; EC 7.5.2.5]
  ftsX (EH164_01360): cell division protein FtsX [K09811]
  ftsE (EH164_01355): cell division ATP-binding protein FtsE [K09812]
  msbA (EH164_14610): lipid A ABC transporter ATP-binding protein/permease MsbA [K11085; EC 7.5.2.6]
  EH164_16925: SmdA family multidrug ABC transporter permease/ATP-binding protein [K18889]
  EH164_16920: SmdB family multidrug efflux ABC transporter permease/ATP-binding protein [K18890]
  EH164_05175: type I secretion system permease/ATPase [K12541]
  cydC (EH164_14715): cysteine/glutathione ABC transporter ATP-binding protein/permease CydC [K16012]
  cydD (EH164_14710): cysteine/glutathione ABC transporter permease/ATP-binding protein CydD [K16013]
  macB (EH164_14755): macrolide ABC transporter ATP-binding protein/permease MacB [K05685; EC 7.6.2.-]
  EH164_07355: multidrug ABC transporter permease/ATP-binding protein [K06159]
